# Protein export - Streptococcus suis 05ZYH33 (serotype 2)
KEGG pathway ssu03060
Organism: Streptococcus suis 05ZYH33 (serotype 2) (Prokaryotes > Bacteria > Bacilli > Streptococcus)
Genes are placed on KEGG's reference pathway by orthology. The organism may not use every step.
Class: Genetic Information Processing > Folding, sorting and degradation

## Genes
  SSU05_0090: Preprotein translocase subunit SecY [K03076]
  SSU05_1984: SecE [K03073]
  SSU05_1392: Preprotein translocase subunit SecG [K03075]
  SSU05_1216: Preprotein translocase subunit YajC [K03210]
  SSU05_1965: unknown protein [K03210]
  SSU05_1715: Preprotein translocase subunit YidC [K03217]
  SSU05_2014: conserved hypothetical protein [K03217]
  SSU05_1814: Preprotein translocase subunit SecA (ATPase, RNA helicase) [K03070; EC 7.4.2.8]
  SSU05_0876: Signal recognition particle GTPase [K03106; EC 3.6.5.4]
  SSU05_1187: Signal recognition particle GTPase [K03110]
  SSU05_0471: Signal peptidase I [K03100; EC 3.4.21.89]
  SSU05_0499: putative signal peptidase IB [K03100; EC 3.4.21.89]
  SSU05_0225: Signal peptidase I [K03100; EC 3.4.21.89]
  SSU05_0548: Signal peptidase I [K03100; EC 3.4.21.89]
  prolipoprotein signal peptidase (SSU05_0785): Lsp [K03101; EC 3.4.23.36]
